Cardiolipin Biosynthesis CL(i-12:0/a-25:0/i-17:0/i-19:0)[rac] (SMP0550967)

Organism: Bos taurus
Category: Metabolite Pathway / Metabolic
Propagated by homology from SMP0372000

Summary:
Cardiolipin (CL) is an important component of the inner mitochondrial membrane where it constitutes about 20% of the total lipid composition. It is essential for the optimal function of numerous enzymes that are involved in mitochondrial energy metabolism (Wikipedia). Cardiolipin biosynthesis occurs mainly in the mitochondria, but there also exists an alternative synthesis route for CDP-diacylglycerol that takes place in the endoplasmic reticulum. This second route may supplement this pathway. All membrane-localized enzymes are coloured dark green in the image. First, dihydroxyacetone phosphate (or glycerone phosphate) from glycolysis is used by the cytosolic enzyme glycerol-3-phosphate dehydrogenase [NAD(+)] to synthesize sn-glycerol 3-phosphate. Second, the mitochondrial outer membrane enzyme glycerol-3-phosphate acyltransferase esterifies an acyl-group to the sn-1 position of sn-glycerol 3-phosphate to form 1-acyl-sn-glycerol 3-phosphate (lysophosphatidic acid or LPA). Third, the enzyme 1-acyl-sn-glycerol-3-phosphate acyltransferase converts LPA into phosphatidic acid (PA or 1,2-diacyl-sn-glycerol 3-phosphate) by esterifying an acyl-group to the sn-2 position of the glycerol backbone. PA is then transferred to the inner mitochondrial membrane to continue cardiolipin synthesis. Fourth, magnesium-dependent phosphatidate cytidylyltransferase catalyzes the conversion of PA into CDP-diacylglycerol. Fifth, CDP-diacylglycerol--glycerol-3-phosphate 3-phosphatidyltransferase synthesizes phosphatidylglycerophosphate (PGP). Sixth, phosphatidylglycerophosphatase and protein-tyrosine phosphatase dephosphorylates PGP to form phosphatidylglycerol (PG). Last, cardiolipin synthase catalyzes the synthesis of cardiolipin by transferring a phosphatidyl group from a second CDP-diacylglycerol to PG. It requires a divalent metal cation cofactor.

Reactions among these elements:
1. Dihydroxyacetone phosphate + NADH => Glycerol 3-phosphate + NAD; catalysed by Glycerol-3-phosphate dehydrogenase [NAD(+)], cytoplasmic (GPD1)
2. Isododecanoyl-CoA + Glycerol 3-phosphate => Coenzyme A + LysoPA(i-12:0/0:0); catalysed by Glycerol-3-phosphate acyltransferase
3. LysoPA(i-12:0/0:0) + Anteisopentacosanoyl-CoA => PA(i-12:0/a-25:0) + Coenzyme A; catalysed by 1-Acyl-sn-glycerol-3-phosphate acyltransferase epsilon
4. Cytidine triphosphate + PA(i-12:0/a-25:0) => Pyrophosphate + CDP-DG(i-12:0/a-25:0); catalysed by Phosphatidate cytidylyltransferase 2
5. CDP-DG(i-12:0/a-25:0) + Glycerol 3-phosphate => PGP(i-12:0/a-25:0) + Cytidine monophosphate; catalysed by CDP-diacylglycerol--glycerol-3-phosphate 3-phosphatidyltransferase, mitochondrial

Proteins:
Glycerol-3-phosphate dehydrogenase [NAD(+)], cytoplasmic (GPD1, Q5EA88); Glycerol-3-phosphate dehydrogenase [NAD(+)], cytoplasmic (GPD1, Q2HJE6); Phosphatidate cytidylyltransferase 2 (CDS2, A0JNC1); CDP-diacylglycerol--glycerol-3-phosphate 3-phosphatidyltransferase, mitochondrial (PGS1, Q2KJ28); Glycerol-3-phosphate acyltransferase; 1-Acyl-sn-glycerol-3-phosphate acyltransferase epsilon; Phosphatidylglycerophosphatase and protein-tyrosine phosphatase 1; Cardiolipin synthase

Genes in the diagram:
GPAM, AGPAT4, PTPMT1, CRLS1

Metabolites:
Anteisopentacosanoyl-CoA; CDP-DG(i-12:0/a-25:0); CDP-DG(i-17:0/i-19:0); Coenzyme A; Cytidine monophosphate; Cytidine triphosphate; Dihydroxyacetone phosphate; Glycerol 3-phosphate; Hydrogen Ion; Isododecanoyl-CoA; LysoPA(i-12:0/0:0); NAD; NADH; PA(i-12:0/a-25:0); PG(16:0/16:0); PGP(i-12:0/a-25:0); Phosphate; Pyrophosphate; Water

References:
PMID 16305752, PMID 16276094, PMID 19393038